Monoterpenoid biosynthesis in Megamonas hypermegale ART12/1
Subsystem of 657316.3 (emmamglass/PATHGENN), a genome-scale metabolic model of Megamonas hypermegale ART12/1. It holds 3 reactions and 1 gene.
The model file names no subsystems; reactions are grouped by the subsystem or pathway that their identifiers have in BiGG, VMH, KEGG or MetaCyc, so a group may be only a fragment of its pathway.

- Limonene + NADPH + O2 + H+ -> (-)-trans-Carveol + H2O + NADP in the cytosol. (-)-Limonene,NADPH:oxygen oxidoreductase (6-hydroxylating) (EC 1.14.13.48), encoded by ag:AAC25032.
- NADP + (-)-trans-Carveol <-> Carvol + NADPH + H+ in the cytosol. Carveol Dehydrogenase (EC 1.1.1.243), encoded by ag:AAC25032.
- NADPH + O2 + H+ + Limonene -> Perillyl alcohol + H2O + NADP in the cytosol. (-)-Limonene,NADPH:oxygen oxidoreductase (7-hydroxylating) (EC 1.14.13.49), encoded by ag:AAC25032.